One subsystem of AC (cumbof/muODE), a genome-scale metabolic model of an organism or community that the file does not name: 3 reactions and 1 gene.

1. 3-oxoadipate:NAD+ oxidoreductase, EC 1.3.1.32
   H+ + NADH + Maleylacetate → NAD + 3-Oxoadipate  (cytosol)
   Genes: CP102254_1_1809

2. 3-oxoadipate:NADP+ oxidoreductase, EC 1.3.1.32
   H+ + NADPH + Maleylacetate → NADP + 3-Oxoadipate  (cytosol)
   Genes: CP102254_1_1809

3. maleylacetate reductase, EC 1.3.1.32
   H+ + NADH + 5-Methylmaleylacetate → NAD + 2-Methyl-3-oxoadipate  (cytosol)
   Genes: CP102254_1_1809

Subsystem: 2,4,5-trichlorophenoxyacetate degradation